1-Acyl-sn-glycero-3-phosphoglycerol (N-C12:0) metabolism (SMP0702724)

Organism: Halanaerobium hydrogeniformans
Category: Metabolite Pathway / Metabolic
Propagated by homology from SMP0653493

Description
The metabolism of 1-Acyl-sn-glycero-3-phosphoethanolamine compounds represents a tightly coordinated sequence of biosynthetic and degradative processes that connect lipid metabolism with central carbon pathways such as glycolysis. The pathway typically begins with the formation of glycerol 3-phosphate, generated through the NADPH-dependent reduction of dihydroxyacetone phosphate (DHAP) by glycerol-3-phosphate dehydrogenase, linking the lipid pathway to glycolytic intermediates. This glycerol 3-phosphate then serves as a foundational scaffold for phospholipid biosynthesis. In the first acylation step, glycerol-3-phosphate acyltransferase transfers an acyl group from a corresponding acyl-CoA (such as lauroyl-, myristoyl-, or palmitoyl-CoA) to the sn-1 position, producing a lysophosphatidic acid (LysoPA) species. A second acyl chain, typically unsaturated, is added at the sn-2 position by 1-acylglycerol-3-phosphate O-acyltransferase, forming a fully acylated phosphatidic acid (PA). This PA is then activated by CDP-diglyceride synthetase using cytidine triphosphate (CTP) to yield CDP-diacylglycerol (CDP-DG), a key intermediate in the biosynthesis of phospholipids. Through the action of phosphatidylserine synthase, L-serine is incorporated to form phosphatidylserine (PS), which is subsequently decarboxylated by phosphatidylserine decarboxylase to produce phosphatidylethanolamine (PE). This PE can then undergo N-acylation of its ethanolamine headgroup, catalyzed by phospholipase A1, which transfers an additional acyl group (often saturated) from an acyl-CoA to form 1-Acyl-sn-glycero-3-phosphoethanolamine (N-acyl-PE). At this point, the N-acyl-PE molecule may function as a membrane-associated signaling or structural lipid. However, it can also be routed back into central metabolism. Glycerophosphoryl diester phosphodiesterase hydrolyzes the compound to yield 1-acyl-sn-glycerol 3-phosphate, ethanolamine, and a proton. The liberated ethanolamine is further catabolized by ethanolamine ammonia-lyase, which converts it into acetaldehyde and ammonia. Acetaldehyde is then oxidized by acetaldehyde dehydrogenase in the presence of NAD⁺ and Coenzyme A to form acetyl-CoA, a core metabolic intermediate that feeds directly into the TCA cycle or glycolysis via the acetyl-CoA.